Pathway: Biosynthesis of cofactors - Actinomadura madurae (part 1 of 2)
KEGG pathway amaz01240
Organism: Actinomadura madurae (Prokaryotes > Bacteria > Actinomycetota > Actinomadura)
The steps and any description are KEGG's general ones. This genome's genes are matched to them by orthology.
Class: Pathway map

Pyrimidine ribonucleotide biosynthesis, UMP => UDP/UTP,CDP/CTP (module M00052, complete in this genome):
(1) UMP <=> UDP. ATP + UMP <=> ADP + UDP (R00158, EC 2.7.4.22). Catalysed by uridylate kinase: pyrH (LUW76_39465).
(2) UDP <=> UTP. ATP + UDP <=> ADP + UTP (R00156, EC 2.7.4.6). Catalysed by nucleoside-diphosphate kinase: ndk (LUW76_12595).
(3) UTP => CTP. ATP + UTP + Ammonia <=> ADP + Orthophosphate + CTP (R00571, EC 6.3.4.2). Catalysed by CTP synthase: LUW76_43170. Alternatively: ATP + UTP + L-Glutamine + H2O <=> ADP + Orthophosphate + CTP + L-Glutamate (R00573, EC 6.3.4.2). Catalysed by CTP synthase: LUW76_43170.
(4) CTP <=> CDP. ATP + CDP <=> ADP + CTP (R00570, EC 2.7.4.6). Catalysed by nucleoside-diphosphate kinase: ndk.

Pantothenate biosynthesis, valine/L-aspartate => pantothenate (module M00119, complete in this genome):
(1) L-Valine <=> 3-Methyl-2-oxobutanoic acid. L-Valine + 2-Oxoglutarate <=> 3-Methyl-2-oxobutanoic acid + L-Glutamate (R01214, EC 2.6.1.42). Catalysed by branched-chain amino acid aminotransferase: LUW76_06530, ilvE (LUW76_36260), LUW76_38865.
(2) 3-Methyl-2-oxobutanoic acid => 2-Dehydropantoate. 5,10-Methylenetetrahydrofolate + 3-Methyl-2-oxobutanoic acid + H2O <=> Tetrahydrofolate + 2-Dehydropantoate (R01226, EC 2.1.2.11). Catalysed by 3-methyl-2-oxobutanoate hydroxymethyltransferase: panB (LUW76_41350).
(3) 2-Dehydropantoate => (R)-Pantoate. (R)-Pantoate + NADP+ <=> 2-Dehydropantoate + NADPH + H+ (R02472, EC 1.1.1.169). Catalysed by 2-dehydropantoate 2-reductase: LUW76_34415.
(4) New starting compound: L-Aspartate => beta-Alanine. L-Aspartate <=> beta-Alanine + CO2 (R00489, EC 4.1.1.11). Catalysed by aspartate 1-decarboxylase: LUW76_00455, LUW76_30100.
(5) (R)-Pantoate + beta-Alanine => Pantothenate. ATP + (R)-Pantoate + beta-Alanine <=> AMP + Diphosphate + Pantothenate (R02473, EC 6.3.2.1). Catalysed by pantoate--beta-alanine ligase: panC (LUW76_30095).

Coenzyme A biosynthesis, pantothenate => CoA (module M00120, complete in this genome):
(1) Pantothenate => D-4'-Phosphopantothenate. ATP + Pantothenate <=> ADP + D-4'-Phosphopantothenate (R03018, EC 2.7.1.33). Catalysed by type I pantothenate kinase: coaA (LUW76_31625); type III pantothenate kinase: LUW76_30120.
(2) D-4'-Phosphopantothenate => (R)-4'-Phosphopantothenoyl-L-cysteine. CTP + D-4'-Phosphopantothenate + L-Cysteine <=> CMP + Diphosphate + (R)-4'-Phosphopantothenoyl-L-cysteine (R04231, EC 6.3.2.5). Catalysed by phosphopantothenoylcysteine decarboxylase / phosphopantothenate---cysteine ligase: coaBC (LUW76_42045).
(3) (R)-4'-Phosphopantothenoyl-L-cysteine => Pantetheine 4'-phosphate. (R)-4'-Phosphopantothenoyl-L-cysteine <=> Pantetheine 4'-phosphate + CO2 (R03269, EC 4.1.1.36). Catalysed by phosphopantothenoylcysteine decarboxylase / phosphopantothenate---cysteine ligase: coaBC.
(4) Pantetheine 4'-phosphate => Dephospho-CoA. ATP + Pantetheine 4'-phosphate <=> Diphosphate + Dephospho-CoA (R03035, EC 2.7.7.3). Catalysed by pantetheine-phosphate adenylyltransferase: coaD (LUW76_39300).
(5) Dephospho-CoA => CoA. ATP + Dephospho-CoA <=> ADP + CoA (R00130, EC 2.7.1.24). Catalysed by dephospho-CoA kinase: coaE (LUW76_42920).

Biotin biosynthesis, pimeloyl-ACP/CoA => biotin (module M00123, complete in this genome):
(1) Pimeloyl-[acyl-carrier protein] => 8-Amino-7-oxononanoate. Pimeloyl-[acyl-carrier protein] + L-Alanine <=> 8-Amino-7-oxononanoate + Acyl-carrier protein + CO2 (R10124, EC 2.3.1.47). Catalysed by 8-amino-7-oxononanoate synthase: LUW76_37760.
(2) New starting compound: Pimeloyl-CoA => 8-Amino-7-oxononanoate. Pimeloyl-CoA + L-Alanine <=> 8-Amino-7-oxononanoate + CoA + CO2 (R03210, EC 2.3.1.47). Catalysed by 8-amino-7-oxononanoate synthase: LUW76_37760.
(3) 8-Amino-7-oxononanoate => 7,8-Diaminononanoate. S-Adenosyl-L-methionine + 8-Amino-7-oxononanoate <=> S-Adenosyl-4-methylthio-2-oxobutanoate + 7,8-Diaminononanoate (R03231, EC 2.6.1.62). Catalysed by adenosylmethionine---8-amino-7-oxononanoate aminotransferase: LUW76_27155.
(4) 7,8-Diaminononanoate => Dethiobiotin. ATP + 7,8-Diaminononanoate + CO2 <=> ADP + Orthophosphate + Dethiobiotin (R03182, EC 6.3.3.3). Catalysed by dethiobiotin synthetase: bioD (LUW76_37735).
(5) Dethiobiotin => Biotin. Dethiobiotin + Sulfur donor + 2 S-Adenosyl-L-methionine + 2 e- + 2 H+ <=> Biotin + 2 L-Methionine + 2 5'-Deoxyadenosine (R01078, EC 2.8.1.6). Catalysed by biotin synthase: bioB (LUW76_05045), bioB (LUW76_37740).

Adenine ribonucleotide biosynthesis, IMP => ADP,ATP (module M00049, complete in this genome):
(1) IMP => N6-(1,2-Dicarboxyethyl)-AMP. GTP + IMP + L-Aspartate <=> GDP + Orthophosphate + N6-(1,2-Dicarboxyethyl)-AMP (R01135, EC 6.3.4.4). Catalysed by adenylosuccinate synthase: LUW76_24750, LUW76_41145.
(2) N6-(1,2-Dicarboxyethyl)-AMP => AMP. N6-(1,2-Dicarboxyethyl)-AMP <=> Fumarate + AMP (R01083, EC 4.3.2.2). Catalysed by adenylosuccinate lyase: purB (LUW76_24770).
(3) AMP => ADP. ATP + AMP <=> 2 ADP (R00127, EC 2.7.4.3). Catalysed by adenylate kinase: LUW76_01360, LUW76_31470.
(4) ADP => ATP. ATP + NDP <=> ADP + Nucleoside triphosphate (R00331, EC 2.7.4.6). Catalysed by nucleoside-diphosphate kinase: ndk.

Lipoic acid biosynthesis, plants and bacteria, octanoyl-ACP => dihydrolipoyl-E2/H (module M00881, complete in this genome):
(1) Octanoyl-[acp] => [Lipoyl-carrier protein E2]-N6-octanoyl-L-lysine. Octanoyl-[acp] + Lipoyl-carrier protein E2 <=> [Lipoyl-carrier protein E2]-N6-octanoyl-L-lysine + Acyl-carrier protein (R12427, EC 2.3.1.181). Catalysed by lipoyl(octanoyl) transferase: lipB (LUW76_41470).
(2) [Lipoyl-carrier protein E2]-N6-octanoyl-L-lysine => Enzyme N6-(dihydrolipoyl)lysine. [Lipoyl-carrier protein E2]-N6-octanoyl-L-lysine + [Fe-S] cluster scaffold protein carrying a [4Fe-4S]2+ cluster + 2 S-Adenosyl-L-methionine + 2 Reduced [2Fe-2S] ferredoxin + 8 H+ <=> Enzyme N6-(dihydrolipoyl)lysine + [Fe-S] cluster scaffold protein + 2 Hydrogen sulfide + 4 Fe2+ + 2 L-Methionine + 2 5'-Deoxyadenosine + 2 Oxidized [2Fe-2S] ferredoxin (R12423, EC 2.8.1.8). Catalysed by lipoyl synthase: lipA (LUW76_41460).
(3) From the substrate of step 1: Octanoyl-[acp] => [Glycine cleavage system H]-N6-octanoyl-L-lysine. Octanoyl-[acp] + Glycine cleavage system H <=> [Glycine cleavage system H]-N6-octanoyl-L-lysine + Acyl-carrier protein (R12428, EC 2.3.1.181). Catalysed by lipoyl(octanoyl) transferase: lipB.
(4) [Glycine cleavage system H]-N6-octanoyl-L-lysine => Dihydrolipoylprotein. [Glycine cleavage system H]-N6-octanoyl-L-lysine + [Fe-S] cluster scaffold protein carrying a [4Fe-4S]2+ cluster + 2 S-Adenosyl-L-methionine + 2 Reduced [2Fe-2S] ferredoxin + 8 H+ <=> Dihydrolipoylprotein + [Fe-S] cluster scaffold protein + 2 Hydrogen sulfide + 4 Fe2+ + 2 L-Methionine + 2 5'-Deoxyadenosine + 2 Oxidized [2Fe-2S] ferredoxin (R12424, EC 2.8.1.8). Catalysed by lipoyl synthase: lipA.

Cobalamin biosynthesis, aerobic, uroporphyrinogen III => precorrin 2 => cobyrinate a,c-diamide (module M00925, partly present):
(1) Uroporphyrinogen III => Precorrin 2. 2 S-Adenosyl-L-methionine + Uroporphyrinogen III <=> 2 S-Adenosyl-L-homocysteine + Precorrin 2 (R03194, EC 2.1.1.107). Catalysed by uroporphyrin-III C-methyltransferase / precorrin-2 dehydrogenase / sirohydrochlorin ferrochelatase: cobA (LUW76_13525); uroporphyrinogen III methyltransferase / synthase: LUW76_30465.
(2) Precorrin 2 => Precorrin 3A. S-Adenosyl-L-methionine + Precorrin 2 <=> S-Adenosyl-L-homocysteine + Precorrin 3A + H+ (R03948, EC 2.1.1.130). Catalysed by precorrin-2 C20-methyltransferase / precorrin-3B C17-methyltransferase: LUW76_07325.
(3) Precorrin 3A => Precorrin 3B. Precorrin 3A + Oxygen + NADH + H+ <=> Precorrin 3B + NAD+ + H2O (R05217, EC 1.14.13.83). Catalysed by precorrin-3B synthase: LUW76_07315.
(4) Precorrin 3B => Precorrin 4. S-Adenosyl-L-methionine + Precorrin 3B <=> S-Adenosyl-L-homocysteine + Precorrin 4 (R05180, EC 2.1.1.131). Catalysed by precorrin-2 C20-methyltransferase / precorrin-3B C17-methyltransferase: LUW76_07325.
(5) Precorrin 4 => Precorrin 5. S-Adenosyl-L-methionine + Precorrin 4 <=> S-Adenosyl-L-homocysteine + Precorrin 5 (R05181, EC 2.1.1.133). Catalysed by precorrin-4/cobalt-precorrin-4 C11-methyltransferase: cobM (LUW76_07335).
(6) Precorrin 5 => Precorrin 6X. Precorrin 6X + Acetate + S-Adenosyl-L-homocysteine <=> Precorrin 5 + S-Adenosyl-L-methionine + H2O (R05219, EC 2.1.1.152). Catalysed by precorrin-6A synthase: cobF (LUW76_07345).
(7) Precorrin 6X => Precorrin 6Y. Precorrin 6Y + NADP+ <=> Precorrin 6X + NADPH + H+ (R05150, EC 1.3.1.54). Catalysed by precorrin-6A/cobalt-precorrin-6A reductase: LUW76_07330.
(8) Precorrin 6Y => Precorrin 8X. 2 S-Adenosyl-L-methionine + Precorrin 6Y <=> 2 S-Adenosyl-L-homocysteine + Precorrin 8X + CO2 (R05149, EC 2.1.1.132). Catalysed by precorrin-6B C5,15-methyltransferase / cobalt-precorrin-6B C5,C15-methyltransferase: cbiE (LUW76_07340), LUW76_13545.
(9) Precorrin 8X <=> Hydrogenobyrinate (R05177, EC 5.4.99.61). Catalysed by precorrin-8X/cobalt-precorrin-8 methylmutase: LUW76_07320, LUW76_13540.
(10) Hydrogenobyrinate => Hydrogenobyrinate a,c diamide. Hydrogenobyrinate + 2 L-Glutamine + 2 ATP + 2 H2O <=> Hydrogenobyrinate a,c diamide + 2 Orthophosphate + 2 L-Glutamate + 2 ADP (R05224, EC 6.3.5.9). Catalysed by cobyrinic acid a,c-diamide synthase: LUW76_07305.
(11) Hydrogenobyrinate a,c diamide => Cob(II)yrinate a,c diamide. Hydrogenobyrinate a,c diamide + Cobalt ion + ATP + H2O <=> Cob(II)yrinate a,c diamide + Orthophosphate + ADP + H+ (R05227, EC 6.6.1.2). Catalysed by cobaltochelatase CobN: cobN (LUW76_07310).

Heme biosynthesis, plants and bacteria, glutamate => heme (module M00121, partly present):
(1) L-Glutamate => L-Glutamyl-tRNA(Glu). tRNA(Glu) + L-Glutamate + ATP <=> L-Glutamyl-tRNA(Glu) + Diphosphate + AMP (R05578, EC 6.1.1.17). Catalysed by glutamyl-tRNA synthetase: gltX (LUW76_47530).
(2) L-Glutamyl-tRNA(Glu) => (S)-4-Amino-5-oxopentanoate. Reaction R04109. No gene is listed for this step.
(3) (S)-4-Amino-5-oxopentanoate => 5-Aminolevulinate. 5-Aminolevulinate <=> (S)-4-Amino-5-oxopentanoate (R02272, EC 5.4.3.8). Catalysed by glutamate-1-semialdehyde 2,1-aminomutase: LUW76_15450, LUW76_21280, LUW76_34505.
(4) 5-Aminolevulinate => Porphobilinogen. 2 5-Aminolevulinate <=> Porphobilinogen + 2 H2O (R00036, EC 4.2.1.24). Catalysed by porphobilinogen synthase: hemB (LUW76_30470).
(5) Porphobilinogen => Hydroxymethylbilane. 4 Porphobilinogen + H2O <=> Hydroxymethylbilane + 4 Ammonia (R00084, EC 2.5.1.61). Catalysed by hydroxymethylbilane synthase: hemC (LUW76_30460), hemC (LUW76_33185).
(6) Hydroxymethylbilane => Uroporphyrinogen III. Hydroxymethylbilane <=> Uroporphyrinogen III + H2O (R03165, EC 4.2.1.75). Catalysed by uroporphyrinogen III methyltransferase / synthase: LUW76_30465.
(7) Uroporphyrinogen III => Coproporphyrinogen III. Uroporphyrinogen III <=> Coproporphyrinogen III + 4 CO2 (R03197, EC 4.1.1.37). Catalysed by uroporphyrinogen decarboxylase: hemE (LUW76_10150).
(8) Coproporphyrinogen III => Protoporphyrinogen IX. Coproporphyrinogen III + 2 S-Adenosyl-L-methionine <=> Protoporphyrinogen IX + 2 CO2 + 2 L-Methionine + 2 5'-Deoxyadenosine (R06895, EC 1.3.98.3). Catalysed by oxygen-independent coproporphyrinogen III oxidase: LUW76_11835.
(9) Protoporphyrinogen IX => Protoporphyrin. Protoporphyrinogen IX + 3 Quinone <=> Protoporphyrin + 3 Hydroquinone (R09489, EC 1.3.5.3). Catalysed by menaquinone-dependent protoporphyrinogen oxidase: LUW76_05625, LUW76_09615.
(10) Protoporphyrin => Heme. Protoporphyrin + Fe2+ <=> Heme + 2 H+ (R00310, EC 4.98.1.1). Catalysed by protoporphyrin/coproporphyrin ferrochelatase: LUW76_11155.

Riboflavin biosynthesis, plants and bacteria, GTP => riboflavin/FMN/FAD (module M00125, partly present):
(1) GTP => 2,5-Diamino-6-(5-phospho-D-ribosylamino)pyrimidin-4(3H)-one. GTP + 4 H2O <=> Formate + 2,5-Diamino-6-(5-phospho-D-ribosylamino)pyrimidin-4(3H)-one + 2 Orthophosphate (R00425, EC 3.5.4.25). Catalysed by 3,4-dihydroxy 2-butanone 4-phosphate synthase / GTP cyclohydrolase II: LUW76_10585, LUW76_42115.
(2) 2,5-Diamino-6-(5-phospho-D-ribosylamino)pyrimidin-4(3H)-one => 5-Amino-6-(5'-phosphoribosylamino)uracil. 2,5-Diamino-6-(5-phospho-D-ribosylamino)pyrimidin-4(3H)-one + H2O <=> 5-Amino-6-(5'-phosphoribosylamino)uracil + Ammonia (R03459, EC 3.5.4.26). Catalysed by diaminohydroxyphosphoribosylaminopyrimidine deaminase / 5-amino-6-(5-phosphoribosylamino)uracil reductase: LUW76_09125.
(3) 5-Amino-6-(5'-phosphoribosylamino)uracil => 5-Amino-6-(5'-phospho-D-ribitylamino)uracil. 5-Amino-6-(5'-phospho-D-ribitylamino)uracil + NADP+ <=> 5-Amino-6-(5'-phosphoribosylamino)uracil + NADPH + H+ (R03458, EC 1.1.1.193). Catalysed by diaminohydroxyphosphoribosylaminopyrimidine deaminase / 5-amino-6-(5-phosphoribosylamino)uracil reductase: LUW76_09125.
(4) 5-Amino-6-(5'-phospho-D-ribitylamino)uracil => 5-Amino-6-(1-D-ribitylamino)uracil. Reaction R07280. No gene is listed for this step.
(5) New starting compound: D-Ribulose 5-phosphate => L-3,4-Dihydroxybutan-2-one 4-phosphate. D-Ribulose 5-phosphate <=> L-3,4-Dihydroxybutan-2-one 4-phosphate + Formate (R07281, EC 4.1.99.12). Catalysed by 3,4-dihydroxy 2-butanone 4-phosphate synthase / GTP cyclohydrolase II: LUW76_10585, LUW76_42115.
(6) 5-Amino-6-(1-D-ribitylamino)uracil + L-3,4-Dihydroxybutan-2-one 4-phosphate => 6,7-Dimethyl-8-(D-ribityl)lumazine. 5-Amino-6-(1-D-ribitylamino)uracil + L-3,4-Dihydroxybutan-2-one 4-phosphate <=> 6,7-Dimethyl-8-(D-ribityl)lumazine + 2 H2O + Orthophosphate (R04457, EC 2.5.1.78). Catalysed by 6,7-dimethyl-8-ribityllumazine synthase: ribH (LUW76_42120).
(7) 6,7-Dimethyl-8-(D-ribityl)lumazine => Riboflavin. 2 6,7-Dimethyl-8-(D-ribityl)lumazine <=> Riboflavin + 5-Amino-6-(1-D-ribitylamino)uracil (R00066, EC 2.5.1.9). Catalysed by riboflavin synthase: LUW76_42105.
(8) Riboflavin => FMN. ATP + Riboflavin <=> ADP + FMN (R00549, EC 2.7.1.26). Catalysed by riboflavin kinase / FMN adenylyltransferase: LUW76_40035.
(9) FMN => FAD. ATP + FMN <=> Diphosphate + FAD (R00161, EC 2.7.7.2). Catalysed by riboflavin kinase / FMN adenylyltransferase: LUW76_40035.

Cobalamin biosynthesis, cobyrinate a,c-diamide => cobalamin (module M00122, partly present):
(1) Cob(II)yrinate a,c diamide => Adenosyl cobyrinate a,c diamide. 2 ATP + 2 Cob(II)yrinate a,c diamide + [Reduced NADPH---hemoprotein reductase] <=> 2 Triphosphate + 2 Adenosyl cobyrinate a,c diamide + [Oxidized NADPH---hemoprotein reductase] (R12184, EC 2.5.1.17). Catalysed by cob(I)alamin adenosyltransferase: LUW76_34930; cob(I)alamin adenosyltransferase: cobO (LUW76_07300).
(2) Adenosyl cobyrinate a,c diamide => Adenosyl cobyrinate hexaamide. Adenosyl cobyrinate a,c diamide + 4 L-Glutamine + 4 ATP + 4 H2O <=> Adenosyl cobyrinate hexaamide + 4 L-Glutamate + 4 Orthophosphate + 4 ADP (R05225, EC 6.3.5.10). Catalysed by adenosylcobyric acid synthase: LUW76_13685.
(3) Adenosyl cobyrinate hexaamide => Adenosyl cobinamide. Reaction R07302. No gene is listed for this step.
(4) Adenosyl cobinamide => Adenosyl cobinamide phosphate. Adenosyl cobinamide + ATP <=> Adenosyl cobinamide phosphate + ADP (R05221, EC 2.7.1.156). Catalysed by adenosylcobinamide kinase / adenosylcobinamide-phosphate guanylyltransferase: LUW76_41505. Alternatively: Adenosyl cobinamide + GTP <=> Adenosyl cobinamide phosphate + GDP (R06558, EC 2.7.1.156). Catalysed by adenosylcobinamide kinase / adenosylcobinamide-phosphate guanylyltransferase: LUW76_41505.
(5) Adenosyl cobinamide phosphate => Adenosine-GDP-cobinamide. Adenosyl cobinamide phosphate + GTP <=> Adenosine-GDP-cobinamide + Diphosphate (R05222, EC 2.7.7.62). Catalysed by adenosylcobinamide kinase / adenosylcobinamide-phosphate guanylyltransferase: LUW76_41505.
(6) New starting compound: Dimethylbenzimidazole => N1-(5-Phospho-alpha-D-ribosyl)-5,6-dimethylbenzimidazole. Nicotinate D-ribonucleotide + Dimethylbenzimidazole <=> Nicotinate + N1-(5-Phospho-alpha-D-ribosyl)-5,6-dimethylbenzimidazole + H+ (R04148, EC 2.4.2.21). Catalysed by nicotinate-nucleotide--dimethylbenzimidazole phosphoribosyltransferase: cobT (LUW76_13530).
(7) N1-(5-Phospho-alpha-D-ribosyl)-5,6-dimethylbenzimidazole => alpha-Ribazole. N1-(5-Phospho-alpha-D-ribosyl)-5,6-dimethylbenzimidazole + H2O <=> alpha-Ribazole + Orthophosphate (R04594, EC 3.1.3.73). Catalysed by ribonuclease H / adenosylcobalamin/alpha-ribazole phosphatase: LUW76_11270.
(8) Adenosine-GDP-cobinamide + alpha-Ribazole => Cobamide coenzyme. Cobamide coenzyme + GMP <=> Adenosine-GDP-cobinamide + alpha-Ribazole (R05223, EC 2.7.8.26). Catalysed by adenosylcobinamide-GDP ribazoletransferase: LUW76_41500.

De novo pyrimidine biosynthesis, glutamine (+ PRPP) => UMP (module M00051, partly present):
(1) L-Glutamine => Carbamoyl phosphate. 2 ATP + L-Glutamine + HCO3- + H2O <=> 2 ADP + Orthophosphate + L-Glutamate + Carbamoyl phosphate (R00575, EC 6.3.5.5). Catalysed by carbamoyl-phosphate synthase large subunit: carB (LUW76_42010); carbamoyl-phosphate synthase small subunit: carA (LUW76_42005).
(2) Carbamoyl phosphate => N-Carbamoyl-L-aspartate. Carbamoyl phosphate + L-Aspartate <=> Orthophosphate + N-Carbamoyl-L-aspartate (R01397, EC 2.1.3.2). Catalysed by aspartate carbamoyltransferase catalytic subunit: LUW76_41995.
(3) N-Carbamoyl-L-aspartate => (S)-Dihydroorotate. (S)-Dihydroorotate + H2O <=> N-Carbamoyl-L-aspartate (R01993, EC 3.5.2.3). Catalysed by dihydroorotase: LUW76_20035, LUW76_42000.
(4) (S)-Dihydroorotate => Orotate. (S)-Dihydroorotate + Quinone <=> Orotate + Hydroquinone (R01868, EC 1.3.5.2). Catalysed by dihydroorotate dehydrogenase: LUW76_23335. Alternatively: (S)-Dihydroorotate + NAD+ <=> Orotate + H+ + NADH (R01869, EC 1.3.1.14). Catalysed by dihydroorotate dehydrogenase electron transfer subunit: LUW76_42015; dihydroorotate dehydrogenase (NAD+) catalytic subunit: LUW76_42020.
(5) Orotate + 5-Phospho-alpha-D-ribose 1-diphosphate => Orotidine 5'-phosphate. Orotidine 5'-phosphate + Diphosphate <=> Orotate + 5-Phospho-alpha-D-ribose 1-diphosphate (R01870, EC 2.4.2.10). Catalysed by orotate phosphoribosyltransferase: pyrE (LUW76_24705).
(6) Orotidine 5'-phosphate => UMP. Orotidine 5'-phosphate <=> UMP + CO2 (R00965, EC 4.1.1.23). Catalysed by orotidine-5'-phosphate decarboxylase: pyrF (LUW76_42025).

Siroheme biosynthesis, glutamyl-tRNA => siroheme (module M00846, partly present):
(1) L-Glutamyl-tRNA(Glu) => (S)-4-Amino-5-oxopentanoate. Reaction R04109. No gene is listed for this step.
(2) (S)-4-Amino-5-oxopentanoate => 5-Aminolevulinate. Reaction R02272 (LUW76_15450, LUW76_21280, LUW76_34505), as in step 3 of module M00121.
(3) 5-Aminolevulinate => Porphobilinogen. Reaction R00036 (hemB), as in step 4 of module M00121.
(4) Porphobilinogen => Hydroxymethylbilane. Reaction R00084 (hemC), as in step 5 of module M00121.
(5) Hydroxymethylbilane => Uroporphyrinogen III. Reaction R03165 (LUW76_30465), as in step 6 of module M00121.
(6) Uroporphyrinogen III => Precorrin 2. Reaction R03194 (cobA, LUW76_30465), as in step 1 of module M00925.
(7) Precorrin 2 => Sirohydrochlorin. Precorrin 2 + NAD+ <=> Sirohydrochlorin + NADH + H+ (R03947, EC 1.3.1.76). Catalysed by uroporphyrin-III C-methyltransferase / precorrin-2 dehydrogenase / sirohydrochlorin ferrochelatase: cobA.
(8) Sirohydrochlorin => Siroheme. Siroheme + 2 H+ <=> Fe2+ + Sirohydrochlorin (R02864, EC 4.99.1.4). Catalysed by uroporphyrin-III C-methyltransferase / precorrin-2 dehydrogenase / sirohydrochlorin ferrochelatase: cobA.

Heme biosynthesis, bacteria, glutamyl-tRNA => coproporphyrin III => heme (module M00926, partly present):
(1) L-Glutamyl-tRNA(Glu) => (S)-4-Amino-5-oxopentanoate. Reaction R04109. No gene is listed for this step.
(2) (S)-4-Amino-5-oxopentanoate => 5-Aminolevulinate. Reaction R02272 (LUW76_15450, LUW76_21280, LUW76_34505), as in step 3 of module M00121.
(3) 5-Aminolevulinate => Porphobilinogen. Reaction R00036 (hemB), as in step 4 of module M00121.
(4) Porphobilinogen => Hydroxymethylbilane. Reaction R00084 (hemC), as in step 5 of module M00121.
(5) Hydroxymethylbilane => Uroporphyrinogen III. Reaction R03165 (LUW76_30465), as in step 6 of module M00121.
(6) Uroporphyrinogen III => Coproporphyrinogen III. Reaction R03197 (hemE), as in step 7 of module M00121.
(7) Coproporphyrinogen III => Coproporphyrin III. Reaction R04178. No gene is listed for this step.
(8) Coproporphyrin III => Fe-coproporphyrin III. Fe-coproporphyrin III + 2 H+ <=> Coproporphyrin III + Fe2+ (R11329, EC 4.99.1.9). Catalysed by protoporphyrin/coproporphyrin ferrochelatase: LUW76_11155.
(9) Fe-coproporphyrin III => Heme. Fe-coproporphyrin III + 2 Hydrogen peroxide <=> Heme + 2 CO2 + 4 H2O (R11522, EC 1.3.98.5). Catalysed by hydrogen peroxide-dependent heme synthase: LUW76_10135.

NAD biosynthesis, tryptophan => quinolinate => NAD (module M00912, partly present):
(1) L-Tryptophan => L-Formylkynurenine. L-Tryptophan + Oxygen <=> L-Formylkynurenine (R00678, EC 1.13.11.11). Catalysed by tryptophan 2,3-dioxygenase: LUW76_03915.
(2) L-Formylkynurenine => L-Kynurenine. L-Formylkynurenine + H2O <=> Formate + L-Kynurenine (R01959, EC 3.5.1.9). Catalysed by arylformamidase: LUW76_47865.
(3) L-Kynurenine => 3-Hydroxy-L-kynurenine. L-Kynurenine + Oxygen + NADPH + H+ <=> 3-Hydroxy-L-kynurenine + NADP+ + H2O (R01960, EC 1.14.13.9). Catalysed by kynurenine 3-monooxygenase: LUW76_03920.
(4) 3-Hydroxy-L-kynurenine => 3-Hydroxyanthranilate. 3-Hydroxy-L-kynurenine + H2O <=> 3-Hydroxyanthranilate + L-Alanine (R02668, EC 3.7.1.3). Catalysed by kynureninase: kynU (LUW76_47905).
(5) 3-Hydroxyanthranilate => 2-Amino-3-carboxymuconate semialdehyde. 3-Hydroxyanthranilate + Oxygen <=> 2-Amino-3-carboxymuconate semialdehyde (R02665, EC 1.13.11.6). Catalysed by 3-hydroxyanthranilate 3,4-dioxygenase: LUW76_47895.
(6) 2-Amino-3-carboxymuconate semialdehyde => Quinolinate. Quinolinate + H2O <=> 2-Amino-3-carboxymuconate semialdehyde (R04293). Non-enzymatic.
(7) Quinolinate => Nicotinate D-ribonucleotide. Nicotinate D-ribonucleotide + Diphosphate + CO2 <=> Quinolinate + 5-Phospho-alpha-D-ribose 1-diphosphate (R03348, EC 2.4.2.19). Catalysed by nicotinate-nucleotide pyrophosphorylase (carboxylating): nadC (LUW76_30115).
(8) Nicotinate D-ribonucleotide => Deamino-NAD+. ATP + Nicotinate D-ribonucleotide <=> Diphosphate + Deamino-NAD+ (R03005, EC 2.7.7.18). Catalysed by nicotinate-nucleotide adenylyltransferase: nadD (LUW76_12510).
